A KEGG organism pathway
Organism: Electrophorus electricus (electric eel) (Eukaryotes > Animals > Fishes > Gymnotiformes)
Genes are placed on KEGG's reference pathway by orthology. The organism may not use every step.

## Reaction sequence 1
(1) beta-D-Glucose 6-phosphate => D-Glucono-1,5-lactone 6-phosphate. beta-D-Glucose 6-phosphate + NADP+ <=> D-Glucono-1,5-lactone 6-phosphate + NADPH + H+ (R02736, EC 1.1.1.363, 1.1.1.49). Catalysed by glucose-6-phosphate 1-dehydrogenase: g6pd (113583111); hexose-6-phosphate dehydrogenase: h6pd (113577968). Alternatively: beta-D-Glucose 6-phosphate + NAD+ <=> D-Glucono-1,5-lactone 6-phosphate + NADH + H+ (R10907, EC 1.1.1.363). Catalysed by glucose-6-phosphate 1-dehydrogenase: g6pd.
(2) D-Glucono-1,5-lactone 6-phosphate => 6-Phospho-D-gluconate. D-Glucono-1,5-lactone 6-phosphate + H2O <=> 6-Phospho-D-gluconate (R02035, EC 3.1.1.31). Catalysed by 6-phosphogluconolactonase: pgls (113581844); hexose-6-phosphate dehydrogenase: h6pd.
(3) 6-Phospho-D-gluconate => D-Ribulose 5-phosphate. 6-Phospho-D-gluconate + NADP+ <=> D-Ribulose 5-phosphate + CO2 + NADPH + H+ (R01528, EC 1.1.1.44). Catalysed by 6-phosphogluconate dehydrogenase: pgd (113581279). Alternatively: 6-Phospho-D-gluconate + NAD+ <=> D-Ribulose 5-phosphate + CO2 + NADH + H+ (R10221, EC 1.1.1.343). Catalysed by 6-phosphogluconate dehydrogenase: pgd.
(4) D-Ribulose 5-phosphate <=> D-Xylulose 5-phosphate (R01529, EC 5.1.3.1). Catalysed by ribulose-phosphate 3-epimerase: rpe (113588137).
(5) From the product of step 3: D-Ribulose 5-phosphate <=> D-Ribose 5-phosphate. D-Ribose 5-phosphate <=> D-Ribulose 5-phosphate (R01056, EC 5.3.1.6). Catalysed by ribose 5-phosphate isomerase A: rpia (113579281).
(6) D-Ribose 5-phosphate + D-Xylulose 5-phosphate <=> Sedoheptulose 7-phosphate + D-Glyceraldehyde 3-phosphate. Sedoheptulose 7-phosphate + D-Glyceraldehyde 3-phosphate <=> D-Ribose 5-phosphate + D-Xylulose 5-phosphate (R01641, EC 2.2.1.1). Catalysed by transketolase: tktb (113569987).
(7) Sedoheptulose 7-phosphate + D-Glyceraldehyde 3-phosphate <=> D-Erythrose 4-phosphate + D-Fructose 6-phosphate (R08575, EC 2.2.1.2). Catalysed by transaldolase: taldo1 (113570803).
(8) D-Erythrose 4-phosphate + D-Xylulose 5-phosphate <=> D-Fructose 6-phosphate + D-Glyceraldehyde 3-phosphate. D-Fructose 6-phosphate + D-Glyceraldehyde 3-phosphate <=> D-Erythrose 4-phosphate + D-Xylulose 5-phosphate (R01067, EC 2.2.1.1). Catalysed by transketolase: tktb.
(9) D-Fructose 6-phosphate <=> alpha-D-Glucose 6-phosphate. alpha-D-Glucose 6-phosphate <=> D-Fructose 6-phosphate (R13199, EC 5.3.1.9). Catalysed by glucose-6-phosphate isomerase: gpia (113573159), gpib (113584164).
(10) alpha-D-Glucose 6-phosphate <=> beta-D-Glucose 6-phosphate (R02739, EC 5.3.1.9). Catalysed by glucose-6-phosphate isomerase: gpia, gpib.

## Reaction sequence 2
(1) alpha-D-Glucose => alpha-D-Glucose 6-phosphate. ATP + alpha-D-Glucose <=> ADP + alpha-D-Glucose 6-phosphate (R01786, EC 2.7.1.1, 2.7.1.2). Catalysed by hexokinase: hk1 (113571533), hkdc1 (113571534), hk2 (113587352); glucokinase: gck (113588677). Alternatively: alpha-D-Glucose + ADP <=> alpha-D-Glucose 6-phosphate + AMP (R09085, EC 2.7.1.147). Catalysed by ADP-dependent glucokinase: adpgk2 (113578613), adpgk (113583561).
(2) alpha-D-Glucose 6-phosphate <=> D-Fructose 6-phosphate. Reaction R13199 (gpia, gpib), as in step 9 of reaction sequence 1.
(3) D-Fructose 6-phosphate => D-Fructose 1,6-bisphosphate. ATP + D-Fructose 6-phosphate <=> ADP + D-Fructose 1,6-bisphosphate (R00756, EC 2.7.1.11). Catalysed by 6-phosphofructokinase 1: pfkmb (113575979), pfkla (113577922), pfkpa (113583594), pfkma (113584441), pfklb (113589689), pfkpb (113591526).
(4) D-Fructose 1,6-bisphosphate <=> Glycerone phosphate + D-Glyceraldehyde 3-phosphate (R01068, EC 4.1.2.13). Catalysed by fructose-bisphosphate aldolase, class I: aldob (113572478), aldocb (113582655), aldoca (113586526), aldoab (113587516).
(5) Glycerone phosphate <=> D-Glyceraldehyde 3-phosphate. D-Glyceraldehyde 3-phosphate <=> Glycerone phosphate (R01015, EC 5.3.1.1). Catalysed by triosephosphate isomerase (TIM): tpi1b (113570639).
(6) D-Glyceraldehyde 3-phosphate <=> 3-Phospho-D-glyceroyl phosphate. D-Glyceraldehyde 3-phosphate + Orthophosphate + NAD+ <=> 3-Phospho-D-glyceroyl phosphate + NADH + H+ (R01061, EC 1.2.1.12). Catalysed by glyceraldehyde 3-phosphate dehydrogenase (phosphorylating): gapdh (113575253).
(7) 3-Phospho-D-glyceroyl phosphate <=> 3-Phospho-D-glycerate. ATP + 3-Phospho-D-glycerate <=> ADP + 3-Phospho-D-glyceroyl phosphate (R01512, EC 2.7.2.3). Catalysed by phosphoglycerate kinase: pgk1 (113582591).
(8) 3-Phospho-D-glycerate <=> 2-Phospho-D-glycerate. 2-Phospho-D-glycerate <=> 3-Phospho-D-glycerate (R01518, EC 5.4.2.11). Catalysed by 2,3-bisphosphoglycerate-dependent phosphoglycerate mutase: pgam2 (113570710), pgam1a (113583765), pgam1b (113591193).
(9) 2-Phospho-D-glycerate <=> Phosphoenolpyruvate. 2-Phospho-D-glycerate <=> Phosphoenolpyruvate + H2O (R00658, EC 4.2.1.11). Catalysed by enolase 1/2/3: eno3 (113568057), eno2 (113572584), eno1b (113576015), eno1a (113586220), eno3 (113587555); enolase 4: eno4 (113586459).
(10) Phosphoenolpyruvate => Pyruvate. ATP + Pyruvate <=> ADP + Phosphoenolpyruvate (R00200, EC 2.7.1.40). Catalysed by pyruvate kinase: pkma (113576074), pkmb (113582571).

## Reaction sequence 3
(1) Acetyl-CoA + Oxaloacetate <=> Citrate. Citrate + CoA <=> Acetyl-CoA + H2O + Oxaloacetate (R00351, EC 2.3.3.1). Catalysed by citrate synthase: cs (113576419).
(2) Citrate => Isocitrate. Citrate <=> cis-Aconitate + H2O (R01325, EC 4.2.1.3). Catalysed by aconitate hydratase: aco2 (113574872), aco1 (113577332), 113584853. Then: Isocitrate <=> cis-Aconitate + H2O (R01900, EC 4.2.1.3). Catalysed by aconitate hydratase: aco2, aco1, 113584853. Alternatively: Citrate <=> Isocitrate (R01324, EC 4.2.1.3). Catalysed by aconitate hydratase: aco2, aco1, 113584853.
(3) Isocitrate => 2-Oxoglutarate. Isocitrate + NADP+ <=> Oxalosuccinate + NADPH + H+ (R01899, EC 1.1.1.42). Catalysed by isocitrate dehydrogenase: idh1 (113567506), idh2 (113573975). Then: Oxalosuccinate <=> 2-Oxoglutarate + CO2 (R00268, EC 1.1.1.42). Catalysed by isocitrate dehydrogenase: idh1, idh2. Alternatively: Isocitrate + NADP+ <=> 2-Oxoglutarate + CO2 + NADPH + H+ (R00267, EC 1.1.1.42). Catalysed by isocitrate dehydrogenase: idh1, idh2. Alternatively: Isocitrate + NAD+ <=> 2-Oxoglutarate + CO2 + NADH + H+ (R00709, EC 1.1.1.41). Catalysed by isocitrate dehydrogenase (NAD+): idh3a (113573167), 113575448, idh3g (113581390), idh3b (113588028).
(4) 2-Oxoglutarate + Enzyme N6-(lipoyl)lysine => [Dihydrolipoyllysine-residue succinyltransferase] S-succinyldihydrolipoyllysine. 2-Oxoglutarate + Thiamin diphosphate <=> 3-Carboxy-1-hydroxypropyl-ThPP + CO2 (R00621, EC 1.2.4.2). Catalysed by 2-oxoglutarate dehydrogenase E1 component: ogdhb (113583610), ogdha (113590239). Then: 3-Carboxy-1-hydroxypropyl-ThPP + Enzyme N6-(lipoyl)lysine <=> [Dihydrolipoyllysine-residue succinyltransferase] S-succinyldihydrolipoyllysine + Thiamin diphosphate (R03316, EC 1.2.4.2). Catalysed by 2-oxoglutarate dehydrogenase E1 component: ogdhb, ogdha. Alternatively: 2-Oxoglutarate + Enzyme N6-(lipoyl)lysine <=> [Dihydrolipoyllysine-residue succinyltransferase] S-succinyldihydrolipoyllysine + CO2 (R01700, EC 1.2.4.2). Catalysed by 2-oxoglutarate dehydrogenase E1 component: ogdhb, ogdha.
(5) [Dihydrolipoyllysine-residue succinyltransferase] S-succinyldihydrolipoyllysine => Succinyl-CoA + Enzyme N6-(dihydrolipoyl)lysine. Succinyl-CoA + Enzyme N6-(dihydrolipoyl)lysine <=> CoA + [Dihydrolipoyllysine-residue succinyltransferase] S-succinyldihydrolipoyllysine (R02570, EC 2.3.1.61). Catalysed by 2-oxoglutarate dehydrogenase E2 component (dihydrolipoamide succinyltransferase): dlst (113585928).
(6) Enzyme N6-(dihydrolipoyl)lysine => Enzyme N6-(lipoyl)lysine. Enzyme N6-(dihydrolipoyl)lysine + NAD+ <=> Enzyme N6-(lipoyl)lysine + NADH + H+ (R07618, EC 1.8.1.4). Catalysed by dihydrolipoyl dehydrogenase: dld (113584051).
(7) Succinyl-CoA <=> Succinate. GTP + Succinate + CoA <=> GDP + Orthophosphate + Succinyl-CoA (R00432, EC 6.2.1.4). Catalysed by succinyl-CoA synthetase alpha subunit: suclg1 (113584737); succinyl-CoA synthetase beta subunit: suclg2 (113580749), sucla2 (113587720). Alternatively: ITP + Succinate + CoA <=> IDP + Orthophosphate + Succinyl-CoA (R00727, EC 6.2.1.4). Catalysed by succinyl-CoA synthetase alpha subunit: suclg1; succinyl-CoA synthetase beta subunit: suclg2, sucla2.
(8) Succinate <=> Fumarate. Quinone + Succinate <=> Hydroquinone + Fumarate (R02164, EC 1.3.5.1). Catalysed by succinate dehydrogenase (ubiquinone) flavoprotein subunit: sdha (113591252); succinate dehydrogenase (ubiquinone) iron-sulfur subunit: sdhb (113582781); succinate dehydrogenase (ubiquinone) cytochrome b560 subunit: sdhc (113588965); succinate dehydrogenase (ubiquinone) membrane anchor subunit: sdhdb (113579602).
(9) Fumarate <=> (S)-Malate. (S)-Malate <=> Fumarate + H2O (R01082, EC 4.2.1.2). Catalysed by fumarate hydratase, class II: fh (113586114).
(10) (S)-Malate <=> Oxaloacetate. (S)-Malate + NAD+ <=> Oxaloacetate + NADH + H+ (R00342, EC 1.1.1.37). Catalysed by malate dehydrogenase: mdh1aa (113579677), mdh1ab (113582184); malate dehydrogenase: mdh2 (113576348).

## Reaction sequence 4
(1) Glycine + Lipoylprotein <=> [Protein]-S8-aminomethyldihydrolipoyllysine + CO2 (R03425, EC 1.4.4.2). Catalysed by glycine cleavage system P protein (glycine dehydrogenase): gldc (113572937).
(2) [Protein]-S8-aminomethyldihydrolipoyllysine + Tetrahydrofolate <=> Dihydrolipoylprotein + 5,10-Methylenetetrahydrofolate + Ammonia (R04125, EC 2.1.2.10). Catalysed by glycine cleavage system T protein (aminomethyltransferase): amt (113575842).
(3) Dihydrolipoylprotein => Lipoylprotein. Dihydrolipoylprotein + NAD+ <=> Lipoylprotein + NADH + H+ (R03815, EC 1.8.1.4). Catalysed by dihydrolipoyl dehydrogenase: dld.
(4) From the substrate of step 2: Glycine + Tetrahydrofolate => Ammonia + 5,10-Methylenetetrahydrofolate. Glycine + Tetrahydrofolate + NAD+ <=> 5,10-Methylenetetrahydrofolate + Ammonia + CO2 + NADH + H+ (R01221, EC 1.4.1.27). Catalysed by glycine cleavage system P protein (glycine dehydrogenase): gldc; dihydrolipoyl dehydrogenase: dld; glycine cleavage system T protein (aminomethyltransferase): amt; glycine cleavage system H protein: gcsha (113570901), gcshb (113578052).

## Reaction sequence 5
(1) 3-Phospho-D-glycerate => 3-Phosphonooxypyruvate. 3-Phospho-D-glycerate + NAD+ <=> 3-Phosphonooxypyruvate + NADH + H+ (R01513, EC 1.1.1.95). Catalysed by D-3-phosphoglycerate dehydrogenase / 2-oxoglutarate reductase: phgdh (113584289).
(2) 3-Phosphonooxypyruvate => O-Phospho-L-serine. O-Phospho-L-serine + 2-Oxoglutarate <=> 3-Phosphonooxypyruvate + L-Glutamate (R04173, EC 2.6.1.52). Catalysed by phosphoserine aminotransferase: psat1 (113576936).
(3) O-Phospho-L-serine => L-Serine. O-Phospho-L-serine + H2O <=> L-Serine + Orthophosphate (R00582, EC 3.1.3.3). Catalysed by phosphoserine phosphatase: psph (113584647).

## Reaction sequence 6
(1) Propanoyl-CoA => (S)-Methylmalonyl-CoA. ATP + Propanoyl-CoA + HCO3- <=> ADP + Orthophosphate + (S)-Methylmalonyl-CoA (R01859, EC 6.4.1.3). Catalysed by propionyl-CoA carboxylase alpha subunit: pcca (113585033); propionyl-CoA carboxylase beta subunit: pccb (113576466).
(2) (S)-Methylmalonyl-CoA => (R)-Methylmalonyl-CoA. (R)-Methylmalonyl-CoA <=> (S)-Methylmalonyl-CoA (R02765, EC 5.1.99.1). Catalysed by methylmalonyl-CoA/ethylmalonyl-CoA epimerase: mcee (113575748).
(3) (R)-Methylmalonyl-CoA <=> Succinyl-CoA (R00833, EC 5.4.99.2). Catalysed by methylmalonyl-CoA mutase: mmut (113569416).

## Reaction sequence 7 (genes listed for only part of it)
(1) CO2 + D-Ribulose 1,5-bisphosphate => 3-Phospho-D-glycerate. Reaction R00024. No gene is listed for this step.
(2) 3-Phospho-D-glycerate <=> 3-Phospho-D-glyceroyl phosphate. Reaction R01512 (pgk1), as in step 7 of reaction sequence 2.
(3) 3-Phospho-D-glyceroyl phosphate <=> D-Glyceraldehyde 3-phosphate. Reaction R01061 (gapdh), as in step 6 of reaction sequence 2.
(4) D-Glyceraldehyde 3-phosphate <=> Glycerone phosphate. Reaction R01015 (tpi1b), as in step 5 of reaction sequence 2.
(5) D-Glyceraldehyde 3-phosphate + Glycerone phosphate <=> D-Fructose 1,6-bisphosphate. Reaction R01068 (aldob, aldocb, aldoca, aldoab), as in step 4 of reaction sequence 2.
(6) D-Fructose 1,6-bisphosphate => D-Fructose 6-phosphate. D-Fructose 1,6-bisphosphate + H2O <=> D-Fructose 6-phosphate + Orthophosphate (R00762, EC 3.1.3.11). Catalysed by fructose-1,6-bisphosphatase I: fbp1b (113576050), fbp1a (113589699), fbp2 (113589704).
(7) D-Fructose 6-phosphate + D-Glyceraldehyde 3-phosphate <=> D-Erythrose 4-phosphate + D-Xylulose 5-phosphate. Reaction R01067 (tktb), as in step 8 of reaction sequence 1.
(8) D-Erythrose 4-phosphate + Glycerone phosphate => Sedoheptulose 1,7-bisphosphate. Sedoheptulose 1,7-bisphosphate <=> Glycerone phosphate + D-Erythrose 4-phosphate (R01829, EC 4.1.2.13). Catalysed by fructose-bisphosphate aldolase, class I: aldob, aldocb, aldoca, aldoab.
(9) From the product of step 7: D-Erythrose 4-phosphate + D-Fructose 6-phosphate <=> Sedoheptulose 7-phosphate + D-Glyceraldehyde 3-phosphate. Reaction R08575 (taldo1), as in step 7 of reaction sequence 1.
(10) From the product of step 8: Sedoheptulose 1,7-bisphosphate => Sedoheptulose 7-phosphate. Reaction R01845. No gene is listed for this step.
(11) Sedoheptulose 7-phosphate + D-Glyceraldehyde 3-phosphate <=> D-Ribose 5-phosphate + D-Xylulose 5-phosphate. Reaction R01641 (tktb), as in step 6 of reaction sequence 1.
(12) D-Ribose 5-phosphate <=> D-Ribulose 5-phosphate. Reaction R01056 (rpia), as in step 5 of reaction sequence 1.
(13) From the product of step 11: D-Xylulose 5-phosphate <=> D-Ribulose 5-phosphate. Reaction R01529 (rpe), as in step 4 of reaction sequence 1.
(14) D-Ribulose 5-phosphate => D-Ribulose 1,5-bisphosphate. Reaction R01523. No gene is listed for this step.

## Reaction sequence 8 (genes listed for only part of it)
(1) D-Ribulose 1,5-bisphosphate => 2-Phosphoglycolate + 3-Phospho-D-glycerate. Reaction R03140. No gene is listed for this step.
(2) 2-Phosphoglycolate => Glycolate. 2-Phosphoglycolate + H2O <=> Glycolate + Orthophosphate (R01334, EC 3.1.3.18). Catalysed by phosphoglycolate phosphatase: pgp (113574860).
(3) Glycolate + Oxygen <=> Glyoxylate + Hydrogen peroxide (R00475, EC 1.1.3.15). Catalysed by (S)-2-hydroxy-acid oxidase: hao1 (113572674), hao2 (113587745).
(4) Hydrogen peroxide => Oxygen. 2 Hydrogen peroxide <=> Oxygen + 2 H2O (R00009, EC 1.11.1.6). Catalysed by catalase: cat (113573651).
(5) From the product of step 3: Glyoxylate + L-Glutamate => 2-Oxoglutarate + Glycine. Glycine + 2-Oxoglutarate <=> Glyoxylate + L-Glutamate (R00372, EC 2.6.1.44). Catalysed by alanine-glyoxylate transaminase / (R)-3-amino-2-methylpropionate-pyruvate transaminase: agxt2 (113584570); alanine-glyoxylate transaminase / serine-glyoxylate transaminase / serine-pyruvate transaminase: agxta (113575923), agxtb (113587628).
* Alternative to step 5: Glyoxylate => Glycine. L-Alanine + Glyoxylate <=> Pyruvate + Glycine (R00369, EC 2.6.1.44). Catalysed by alanine-glyoxylate transaminase / (R)-3-amino-2-methylpropionate-pyruvate transaminase: agxt2; alanine-glyoxylate transaminase / serine-glyoxylate transaminase / serine-pyruvate transaminase: agxta, agxtb.
(6) Glycine => L-Serine. 5,10-Methylenetetrahydrofolate + Glycine + H2O <=> Tetrahydrofolate + L-Serine (R00945, EC 2.1.2.1). Catalysed by glycine hydroxymethyltransferase: shmt2 (113578000), shmt1 (113584955).
(7) L-Serine + Glyoxylate <=> Hydroxypyruvate + Glycine (R00588, EC 2.6.1.45). Catalysed by alanine-glyoxylate transaminase / serine-glyoxylate transaminase / serine-pyruvate transaminase: agxta, agxtb.
(8) Hydroxypyruvate => D-Glycerate. Reaction R01388 or R01392. No gene is listed for this step.
(9) D-Glycerate => 3-Phospho-D-glycerate. Reaction R01514. No gene is listed for this step.
(10) From the product of step 7: Glycine => Ammonia. Reaction R01221 (gldc, dld, amt, gcsha, gcshb), as in step 4 of reaction sequence 4.

## Reaction sequence 9 (genes listed for only part of it)
(1) Propanoyl-CoA => Propenoyl-CoA. Electron-transferring flavoprotein + Propanoyl-CoA <=> Reduced electron-transferring flavoprotein + Propenoyl-CoA (R04432, EC 1.3.8.1). Catalysed by butyryl-CoA dehydrogenase: acads (113583217). Alternatively: Propanoyl-CoA + Oxygen <=> Propenoyl-CoA + Hydrogen peroxide (R12356, EC 1.3.3.6). Catalysed by acyl-CoA oxidase: acox3 (113573498), acox1 (113583258).
(2) Propenoyl-CoA => 3-Hydroxypropionyl-CoA. 3-Hydroxypropionyl-CoA <=> Propenoyl-CoA + H2O (R03045, EC 4.2.1.17). Catalysed by enoyl-CoA hydratase: echs1 (113582079).
(3) 3-Hydroxypropionyl-CoA => 3-Hydroxypropanoate. 3-Hydroxypropanoate + CoA <=> 3-Hydroxypropionyl-CoA + H2O (R03158, EC 3.1.2.4). Catalysed by 3-hydroxyisobutyryl-CoA hydrolase: hibch (113581354).
(4) 3-Hydroxypropanoate => 3-Oxopropanoate. Reaction R01608. No gene is listed for this step.
(5) 3-Oxopropanoate => Acetyl-CoA. 3-Oxopropanoate + CoA + NAD+ <=> Acetyl-CoA + CO2 + NADH + H+ (R00705, EC 1.2.1.18, 1.2.1.27). Catalysed by malonate-semialdehyde dehydrogenase (acetylating) / methylmalonate-semialdehyde dehydrogenase: aldh6a1 (113587014). Alternatively: 3-Oxopropanoate + CoA + NADP+ <=> Acetyl-CoA + CO2 + NADPH + H+ (R00706, EC 1.2.1.18). Catalysed by malonate-semialdehyde dehydrogenase (acetylating) / methylmalonate-semialdehyde dehydrogenase: aldh6a1.

## Reaction sequence 10 (genes listed for only part of it)
(1) Phosphoenolpyruvate => Oxaloacetate. Reaction R00345. No gene is listed for this step.
(2) Oxaloacetate <=> L-Aspartate. L-Aspartate + 2-Oxoglutarate <=> Oxaloacetate + L-Glutamate (R00355, EC 2.6.1.1). Catalysed by aspartate aminotransferase, cytoplasmic: got1l1 (113578765), got1 (113585466); aspartate aminotransferase, mitochondrial: got2a (113573615).
(3) L-Aspartate <=> Oxaloacetate. Reaction R00355 (got1l1, got1, got2a), as in step 2 of reaction sequence 10.
(4) Oxaloacetate <=> (S)-Malate. Reaction R00342 (mdh1aa, mdh1ab, mdh2), as in step 10 of reaction sequence 3.
(5) (S)-Malate <=> Pyruvate. (S)-Malate + NAD+ <=> Pyruvate + CO2 + NADH + H+ (R00214, EC 1.1.1.38). Catalysed by malate dehydrogenase (oxaloacetate-decarboxylating): me2 (113568269).
(6) Pyruvate <=> L-Alanine. L-Alanine + 2-Oxoglutarate <=> Pyruvate + L-Glutamate (R00258, EC 2.6.1.2). Catalysed by alanine transaminase: si:ch211-217a12.1 (113581941), 113588171, gpt2 (113588906), gpt (113591907).
(7) L-Alanine <=> Pyruvate. Reaction R00258 (si:ch211-217a12.1, 113588171, gpt2, gpt), as in step 6 of reaction sequence 10.
(8) Pyruvate => Phosphoenolpyruvate. Reaction R00206. No gene is listed for this step.

## Further reactions
* Crotonoyl-CoA <=> (S)-3-Hydroxybutanoyl-CoA. (S)-3-Hydroxybutanoyl-CoA <=> Crotonoyl-CoA + H2O (R03026, EC 4.2.1.17). Catalysed by enoyl-CoA hydratase: echs1.
* Acetoacetyl-CoA <=> Acetyl-CoA. 2 Acetyl-CoA <=> CoA + Acetoacetyl-CoA (R00238, EC 2.3.1.9). Catalysed by acetyl-CoA C-acetyltransferase: acat2 (113570489), acat1 (113580722).
* (2S)-Ethylmalonyl-CoA <=> (2R)-Ethylmalonyl-CoA (R09979, EC 5.1.99.1). Catalysed by methylmalonyl-CoA/ethylmalonyl-CoA epimerase: mcee.
* Pyruvate => Oxaloacetate. ATP + Pyruvate + HCO3- <=> ADP + Orthophosphate + Oxaloacetate (R00344, EC 6.4.1.1). Catalysed by pyruvate carboxylase: pcxb (113573494), 113586026.
* D-Glycerate => 2-Phospho-D-glycerate. D-Glycerate + ATP <=> 2-Phospho-D-glycerate + ADP (R08572, EC 2.7.1.165). Catalysed by glycerate 2-kinase: 113568904, glyctk (113568905).
* Acetate => Acetyl-CoA. ATP + Acetate + CoA <=> AMP + Diphosphate + Acetyl-CoA (R00235, EC 6.2.1.1). Catalysed by acetyl-CoA synthetase: acss1 (113568014), acss2 (113576359), acss2l (113581947).
* Glycerone => Glycerone phosphate. ATP + Glycerone <=> ADP + Glycerone phosphate (R01011, EC 2.7.1.29). Catalysed by triose/dihydroxyacetone kinase / FAD-AMP lyase (cyclizing): tkfc (113573484).
* (S)-Malate <=> Pyruvate + CO2. (S)-Malate + NADP+ <=> Pyruvate + CO2 + NADPH + H+ (R00216, EC 1.1.1.40). Catalysed by malate dehydrogenase (oxaloacetate-decarboxylating)(NADP+): me3 (113574327), me1 (113578968).
* D-Ribose 5-phosphate <=> 5-Phospho-alpha-D-ribose 1-diphosphate. ATP + D-Ribose 5-phosphate <=> AMP + 5-Phospho-alpha-D-ribose 1-diphosphate (R01049, EC 2.7.6.1). Catalysed by ribose-phosphate pyrophosphokinase: prps1a (113568088), prps1b (113574179), 113578505.
* 2-Oxoglutarate <=> L-Glutamate. L-Glutamate + NADP+ + H2O <=> 2-Oxoglutarate + Ammonia + NADPH + H+ (R00248, EC 1.4.1.3). Catalysed by glutamate dehydrogenase (NAD(P)+): glud1a (113571469), glud1b (113572789).
* Pyruvate => Acetyl-CoA. Pyruvate + CoA + NAD+ <=> Acetyl-CoA + CO2 + NADH + H+ (R00209, EC 1.2.1.104). Catalysed by pyruvate dehydrogenase E1 component subunit alpha: pdha1a (113570187); pyruvate dehydrogenase E1 component subunit beta: pdhb (113580601); dihydrolipoyl dehydrogenase: dld; pyruvate dehydrogenase E2 component (dihydrolipoyllysine-residue acetyltransferase): dlat (113573786).
* Butanoyl-CoA => Crotonoyl-CoA. Butanoyl-CoA + FAD <=> FADH2 + Crotonoyl-CoA (R01175, EC 1.3.3.6, 1.3.8.1). Catalysed by acyl-CoA oxidase: acox3, acox1; butyryl-CoA dehydrogenase: acads.
* 2-Oxoglutarate => Succinyl-CoA. 2-Oxoglutarate + CoA + NAD+ <=> Succinyl-CoA + CO2 + NADH + H+ (R08549, EC 1.2.1.105). Catalysed by 2-oxoglutarate dehydrogenase E1 component: ogdhb, ogdha; dihydrolipoyl dehydrogenase: dld; 2-oxoglutarate dehydrogenase E2 component (dihydrolipoamide succinyltransferase): dlst.
* alpha-D-Glucose 6-phosphate <=> beta-D-Fructose 6-phosphate (R02740, EC 5.3.1.9). Catalysed by glucose-6-phosphate isomerase: gpia, gpib.
* L-Serine => Ammonia + Pyruvate. L-Serine <=> Pyruvate + Ammonia (R00220, EC 4.3.1.17, 4.3.1.19). Catalysed by threonine dehydratase: 113584201; L-serine/L-threonine ammonia-lyase: sdsl (113571073).
* Ammonia => Carbamoyl phosphate. 2 ATP + Ammonia + CO2 + H2O <=> 2 ADP + Orthophosphate + Carbamoyl phosphate (R00149, EC 6.3.4.16). Catalysed by carbamoyl-phosphate synthase (ammonia): cps1 (113589154).
* Formaldehyde => Formate. S-Formylglutathione + H2O <=> Formate + Glutathione (R00527, EC 3.1.2.12). Catalysed by S-formylglutathione hydrolase: esd (113585656).
* Formaldehyde => Formate. S-(Hydroxymethyl)glutathione + NAD+ <=> S-Formylglutathione + NADH + H+ (R06983, EC 1.1.1.284). Catalysed by S-(hydroxymethyl)glutathione dehydrogenase / alcohol dehydrogenase: adh5 (113568459), 113582446, 113589673, 113589678, 113589686.
* D-Glucono-1,5-lactone => D-Gluconic acid. D-Glucono-1,5-lactone + H2O <=> D-Gluconic acid (R01519, EC 3.1.1.17). Catalysed by gluconolactonase: rgn (113584068), 113584069.

Name of this pathway: Carbon metabolism - Electrophorus electricus (electric eel)
KEGG pathway eee01200
Class: Pathway map

Carbon metabolism is the most basic aspect of life. This map presents an overall view of central carbon metabolism, where the number of carbons is shown for each compound denoted by a circle, excluding a cofactor (CoA, CoM, THF, or THMPT) that is replaced by an asterisk. The map contains carbon utilization pathways of glycolysis (map00010), pentose phosphate pathway (map00030), and citrate cycle (map00020), and six known carbon fixation pathways (map00710 and map00720) as well as some pathways of methane metabolism (map00680). The six carbon fixation pathways are: (1) reductive pentose phosphate cycle (Calvin cycle) in plants and cyanobacteria that perform oxygenic photosynthesis, (2) reductive citrate cycle in photosynthetic green sulfur bacteria and some chemolithoautotrophs, (3) 3-hydroxypropionate bi-cycle in photosynthetic green nonsulfur bacteria, two variants of 4-hydroxybutyrate pathways in Crenarchaeota called (4) hydroxypropionate-hydroxybutyrate cycle and (5) dicarboxylate-hydroxybutyrate cycle, and (6) reductive acetyl-CoA pathway in methanogenic bacteria.

## Modules complete in this genome
* Serine biosynthesis, glycerate-3P => serine (M00020)
* Citrate cycle, first carbon oxidation, oxaloacetate => 2-oxoglutarate (M00010)
* Citrate cycle, second carbon oxidation, 2-oxoglutarate => oxaloacetate (M00011)
* Glycolysis, core module involving three-carbon compounds (M00002)
* Pentose phosphate pathway (Pentose phosphate cycle) (M00004)
* PRPP biosynthesis, ribose-5P => PRPP (M00005)
* Pentose phosphate pathway, oxidative phase, glucose-6P => ribulose-5P (M00006)
* Glycolysis (Embden-Meyerhof pathway), glucose => pyruvate (M00001)
* Pentose phosphate pathway, non-oxidative phase, fructose-6P => ribose-5P (M00007)
* Citrate cycle (TCA cycle, Krebs cycle) (M00009)
* Propanoyl-CoA metabolism, propanoyl-CoA => succinyl-CoA (M00741)
* Glycine cleavage system (M00621)
* Pyruvate oxidation, pyruvate => acetyl-CoA (M00307)
